AGORA2 Campylobacter jejuni jejuni M1: Urea cycle
Organism: Campylobacter jejuni jejuni M1
6 reactions and 4 genes.

1. N-acetylglutamate synthase, EC 2.3.1.1
   Acetyl-CoA + L-glutamate -> N-acetyl-L-glutamate(2-) + Coenzyme A + proton  (cytosol)
   Genes: 645464.3.209.peg

2. Acetylornithine deacetylase, reversible, EC 3.5.1.14, 3.5.1.16
   N(2)-acetyl-L-ornithine + Water <-> Acetate + Ornithine  (cytosol)
   Genes: 645464.3.211_8.peg

3. ornithine carbamoyltransferase, EC 2.1.3.3
   Carbamoyl phosphate + Ornithine <-> L-citrulline + proton + hydrogenphosphate  (cytosol)
   Genes: 645464.3.957_21.peg

4. N-acetyl-g-glutamyl-phosphate reductase, EC 1.2.1.38
   2-acetamido-5-oxopentanoate + Nicotinamide adenine dinucleotide phosphate + hydrogenphosphate <-> N-acetyl-L-gamma-glutamyl phosphate(3-) + proton + Nicotinamide adenine dinucleotide phosphate - reduced  (cytosol)
   Genes: 645464.3.210_5.peg

5. L-Glutamate 5-Semialdehyde Dehydratase (Spontaneous)
   L-Glutamate 5-semialdehyde -> 1-Pyrroline-5-carboxylate + Water + proton  (cytosol)

6. Spermidine Synthase, EC 2.5.1.16
   S-Adenosylmethioninamine + Putrescine -> 5-Methylthioadenosine + proton + Spermidine  (cytosol)